One subsystem of 2585118.3 (emmamglass/ProbioticsAndWomensHealth), a genome-scale metabolic model of Alistipes communis: 4 reactions and 1 gene.
The model file names no subsystems; reactions are grouped by the subsystem or pathway that their identifiers have in BiGG, VMH, KEGG or MetaCyc, so a group may be only a fragment of its pathway.

1. (-)-Limonene,NADPH:oxygen oxidoreductase (6-hydroxylating), EC 1.14.13.48
   Limonene + NADPH + O2 + H+ → (-)-trans-Carveol + H2O + NADP  (cytosol)
   Genes: ag:AAC25032

2. Carveol Dehydrogenase, EC 1.1.1.243
   NADP + (-)-trans-Carveol ⇌ Carvol + NADPH + H+  (cytosol)
   Genes: ag:AAC25032

3. (-)-Limonene,NADPH:oxygen oxidoreductase (7-hydroxylating), EC 1.14.13.49
   NADPH + O2 + H+ + Limonene → Perillyl alcohol + H2O + NADP  (cytosol)
   Genes: ag:AAC25032

4. Geranyl-Diphosphate Diphosphate-Lyase [Cyclizing, (-)-Endo-Fenchol-Forming], EC 4.2.3.10
   H2O + Geranyldiphosphate ⇌ Fenchyl alcohol + PPi + H+  (cytosol)

Subsystem: Monoterpenoid biosynthesis